A KEGG organism pathway
Organism: Burkholderia pseudomallei 668 (Prokaryotes > Bacteria > Betaproteobacteria > Burkholderia)
Derived from the reference map by orthology, which does not show that the pathway is active here.

## Reaction sequence 1
(1) Pimeloyl-[acyl-carrier protein] => 8-Amino-7-oxononanoate. Pimeloyl-[acyl-carrier protein] + L-Alanine <=> 8-Amino-7-oxononanoate + Acyl-carrier protein + CO2 (R10124, EC 2.3.1.47). Catalysed by 8-amino-7-oxononanoate synthase: bioF (BURPS668_0390), BURPS668_3233.
(2) New starting compound: Pimeloyl-CoA => 8-Amino-7-oxononanoate. Pimeloyl-CoA + L-Alanine <=> 8-Amino-7-oxononanoate + CoA + CO2 (R03210, EC 2.3.1.47). Catalysed by 8-amino-7-oxononanoate synthase: bioF, BURPS668_3233.
(3) 8-Amino-7-oxononanoate => 7,8-Diaminononanoate. S-Adenosyl-L-methionine + 8-Amino-7-oxononanoate <=> S-Adenosyl-4-methylthio-2-oxobutanoate + 7,8-Diaminononanoate (R03231, EC 2.6.1.62). Catalysed by adenosylmethionine---8-amino-7-oxononanoate aminotransferase: bioA (BURPS668_0391).
(4) 7,8-Diaminononanoate => Dethiobiotin. ATP + 7,8-Diaminononanoate + CO2 <=> ADP + Orthophosphate + Dethiobiotin (R03182, EC 6.3.3.3). Catalysed by dethiobiotin synthetase: bioD (BURPS668_0389).
(5) Dethiobiotin => Biotin. Dethiobiotin + Sulfur donor + 2 S-Adenosyl-L-methionine + 2 e- + 2 H+ <=> Biotin + 2 L-Methionine + 2 5'-Deoxyadenosine (R01078, EC 2.8.1.6). Catalysed by biotin synthase: bioB (BURPS668_0388).

## Reaction sequence 2 (genes listed for only part of it)
(1) Malonyl-[acyl-carrier protein] => Malonyl-[acp] methyl ester. S-Adenosyl-L-methionine + Malonyl-[acyl-carrier protein] <=> S-Adenosyl-L-homocysteine + Malonyl-[acp] methyl ester (R09543, EC 2.1.1.197). Catalysed by malonyl-CoA O-methyltransferase: BURPS668_0487.
(2) Malonyl-[acp] methyl ester => 3-Ketoglutaryl-[acp] methyl ester. Malonyl-[acp] methyl ester + Malonyl-[acyl-carrier protein] <=> 3-Ketoglutaryl-[acp] methyl ester + CO2 + Acyl-carrier protein (R10115, EC 2.3.1.179). Catalysed by 3-oxoacyl-[acyl-carrier-protein] synthase II: fabF (BURPS668_2788).
(3) 3-Ketoglutaryl-[acp] methyl ester => 3-Hydroxyglutaryl-[acp] methyl ester. 3-Ketoglutaryl-[acp] methyl ester + NADPH + H+ <=> 3-Hydroxyglutaryl-[acp] methyl ester + NADP+ (R10116, EC 1.1.1.100). Catalysed by 3-oxoacyl-[acyl-carrier protein] reductase: BURPS668_1234, fabG (BURPS668_2790), BURPS668_A1775, BURPS668_1076, BURPS668_A1271.
(4) 3-Hydroxyglutaryl-[acp] methyl ester => Enoylglutaryl-[acp] methyl ester. 3-Hydroxyglutaryl-[acp] methyl ester <=> Enoylglutaryl-[acp] methyl ester + H2O (R10117, EC 4.2.1.59). Catalysed by 3-hydroxyacyl-[acyl-carrier-protein] dehydratase: fabZ (BURPS668_2425).
(5) Enoylglutaryl-[acp] methyl ester => Glutaryl-[acp] methyl ester. Enoylglutaryl-[acp] methyl ester + NADPH + H+ <=> Glutaryl-[acp] methyl ester + NADP+ (R10118, EC 1.3.1.10). Catalysed by enoyl-[acyl-carrier protein] reductase I: fabI (BURPS668_2494), BURPS668_A1065.
(6) Glutaryl-[acp] methyl ester => 3-Ketopimeloyl-[acp] methyl ester. Glutaryl-[acp] methyl ester + Malonyl-[acyl-carrier protein] <=> 3-Ketopimeloyl-[acp] methyl ester + CO2 + Acyl-carrier protein (R10119, EC 2.3.1.179). Catalysed by 3-oxoacyl-[acyl-carrier-protein] synthase II: fabF.
(7) 3-Ketopimeloyl-[acp] methyl ester => 3-Hydroxypimeloyl-[acp] methyl ester. 3-Ketopimeloyl-[acp] methyl ester + NADPH + H+ <=> 3-Hydroxypimeloyl-[acp] methyl ester + NADP+ (R10120, EC 1.1.1.100). Catalysed by 3-oxoacyl-[acyl-carrier protein] reductase: BURPS668_1234, fabG, BURPS668_A1775, BURPS668_1076, BURPS668_A1271.
(8) 3-Hydroxypimeloyl-[acp] methyl ester => Enoylpimeloyl-[acp] methyl ester. 3-Hydroxypimeloyl-[acp] methyl ester <=> Enoylpimeloyl-[acp] methyl ester + H2O (R10121, EC 4.2.1.59). Catalysed by 3-hydroxyacyl-[acyl-carrier-protein] dehydratase: fabZ.
(9) Enoylpimeloyl-[acp] methyl ester => Pimeloyl-[acyl-carrier protein] methyl ester. Enoylpimeloyl-[acp] methyl ester + NADPH + H+ <=> Pimeloyl-[acyl-carrier protein] methyl ester + NADP+ (R10122, EC 1.3.1.10). Catalysed by enoyl-[acyl-carrier protein] reductase I: fabI, BURPS668_A1065.
(10) Pimeloyl-[acyl-carrier protein] methyl ester => Pimeloyl-[acyl-carrier protein]. Reaction R09725. No gene is listed for this step.

## Further reactions
  8-Amino-7-(carboxyamino)nonanoate => Dethiobiotin. 8-Amino-7-(carboxyamino)nonanoate + ATP <=> Dethiobiotin + ADP + Orthophosphate (R12934, EC 6.3.3.3). Catalysed by dethiobiotin synthetase: bioD.
  Biotin => Biotinyl-5'-AMP. ATP + Biotin <=> Diphosphate + Biotinyl-5'-AMP (R01074, EC 6.3.4.15). Catalysed by BirA family transcriptional regulator, biotin operon repressor / biotin---[acetyl-CoA-carboxylase] ligase: BURPS668_0428.
  Biotinyl-5'-AMP => Holo-[carboxylase]. Biotinyl-5'-AMP + Apo-[carboxylase] <=> AMP + Holo-[carboxylase] (R05145, EC 6.3.4.15). Catalysed by BirA family transcriptional regulator, biotin operon repressor / biotin---[acetyl-CoA-carboxylase] ligase: BURPS668_0428.

This pathway is Biotin metabolism - Burkholderia pseudomallei 668.
KEGG pathway bpd00780
Class: Metabolism > Metabolism of cofactors and vitamins

## Modules complete in this genome
  Biotin biosynthesis, pimeloyl-ACP/CoA => biotin (M00123)
